Arginine and proline metabolism in an organism or community that the file does not name
Subsystem of SRR9220398.asm1 (Gibbons-Lab/2021_microbiome_course_data), a genome-scale metabolic model of an organism or community that the file does not name. It holds 34 reactions and 26 genes.
The model file names no subsystems; reactions are grouped by the subsystem or pathway that their identifiers have in BiGG, VMH, KEGG or MetaCyc, so a group may be only a fragment of its pathway.

1. Aminobutyraldehyde dehydrogenase (ABUTD), EC 1.2.1.-, 1.2.1.19, 1.2.1.3
   4-Aminobutanal + H2O + NAD+ => 4-Aminobutanoate + 2 H+ + NADH  (cytosol)
   Genes: k141_1035_20

2. Acetylornithine deacetylase (ACODA), EC 3.5.1.14, 3.5.1.16
   N2-Acetyl-L-ornithine + H2O => Acetate + Ornithine  (cytosol)
   Genes: k141_1167_1 or k141_1243_1 or k141_138_21 or k141_494_84

3. Ornithine carbamoyltransferase (OCBT), EC 2.1.3.3
   Carbamoyl phosphate + Ornithine <=> L-Citrulline + H+ + Phosphate  (cytosol)
   Genes: k141_304_11 or k141_613_37 or k141_857_2

4. Argininosuccinate synthase (ARGSS), EC 6.3.4.5
   L-Aspartate + ATP + L-Citrulline => AMP + N(omega)-(L-Arginino)succinate + H+ + Diphosphate  (cytosol)
   Genes: k141_239_32 or k141_239_33

5. Argininosuccinate lyase (ARGSL), EC 4.3.2.1
   N(omega)-(L-Arginino)succinate <=> L-Arginine + Fumarate  (cytosol)
   Genes: k141_239_32

6. L Arginine pyruvate transaminase (ARUH), EC 2.6.1.84
   L-Arginine + Pyruvate <=> 2-Oxoarginine + L-Alanine  (cytosol)
   Genes: k141_49_29

7. Ornithine carbamoyltransferase  catabolic (OCBT2i)
   L-Citrulline + H+ + Phosphate => Carbamoyl phosphate + Ornithine  (cytosol)
   Genes: k141_613_37

8. Ornithine Decarboxylase (ORNDC), EC 4.1.1.17
   H+ + Ornithine => CO2 + Putrescine  (cytosol)
   Genes: k141_449_83

9. Spermidine synthase (SPMS), EC 2.5.1.16
   S-Adenosylmethioninamine + Putrescine => 5-Methylthioadenosine + H+ + Spermidine  (cytosol)

10. Methylthioadenosine nucleosidase (MTAN), EC 3.2.2.16, 3.2.2.9
   5-Methylthioadenosine + H2O => 5-Methylthio-D-ribose + Adenine  (cytosol)
   Genes: k141_1405_2

11. 5-methylthioribose kinase (MTRK), EC 2.7.1.100
   5-Methylthio-D-ribose + ATP => 5-Methylthio-5-deoxy-D-ribose 1-phosphate + ADP + H+  (cytosol)

12. 5-methylthioribose-1-phosphate isomerase (MTRI), EC 5.3.1.23
   5-Methylthio-5-deoxy-D-ribose 1-phosphate <=> 5-Methylthio-5-deoxy-D-ribulose 1-phosphate  (cytosol)

13. 5-Methylthio-5-deoxy-D-ribulose 1-phosphate dehydratase (MDRPD), EC 4.2.1.109
   5-Methylthio-5-deoxy-D-ribulose 1-phosphate => 2,3-diketo-5-methylthio-1-phosphopentane + H2O  (cytosol)

14. Ornithine transaminase (ORNTA), EC 2.6.1.13
   2-Oxoglutarate + Ornithine <=> L-Glutamate 5-semialdehyde + L-Glutamate  (cytosol)

15. L-glutamate 5-semialdehyde dehydratase (spontaneous) (G5SADs)
   L-Glutamate 5-semialdehyde => 1-Pyrroline-5-carboxylate + H2O + H+  (cytosol)
   Genes: none (spontaneous)

16. Pyrroline-5-carboxylate reductase (P5CR), EC 1.5.1.2
   1-Pyrroline-5-carboxylate + 2 H+ + NADPH => NADP+ + L-Proline  (cytosol)
   Genes: k141_766_12 or k141_90_3

17. Pyrroline-5-carboxylate reductase(nadh) (P5CRx), EC 1.5.1.2, 1.5.99.8
   1-Pyrroline-5-carboxylate + 2 H+ + NADH => NAD+ + L-Proline  (cytosol)
   Genes: k141_766_12 or k141_90_3

18. N-acetylglutamate synthase (ACGS), EC 2.3.1.1
   Acetyl-CoA + L-Glutamate => N-Acetyl-L-glutamate + CoA + H+  (cytosol)
   Genes: k141_1046_8 or k141_1243_1 or k141_560_1

19. Acetylornithine transaminase (ACOTA), EC 2.6.1.11
   N2-Acetyl-L-ornithine + 2-Oxoglutarate <=> N-Acetyl-L-glutamate 5-semialdehyde + L-Glutamate  (cytosol)

20. N-acetylornithine deacetylase (NACODA)
   N-Acetyl-L-glutamate 5-semialdehyde + H2O => Acetate + L-Glutamate 5-semialdehyde  (cytosol)
   Genes: k141_1167_1 or k141_138_21

21. Glutamate 5-kinase (GLU5K), EC 2.7.2.11
   ATP + L-Glutamate => ADP + L-Glutamate 5-phosphate  (cytosol)
   Genes: k141_434_10 or k141_434_11

22. Glutamate-5-semialdehyde dehydrogenase (G5SD), EC 1.2.1.41
   L-Glutamate 5-phosphate + H+ + NADPH => L-Glutamate 5-semialdehyde + NADP+ + Phosphate  (cytosol)
   Genes: k141_434_11

23. Glutamate 5 semialdehyde dehydrogenase (G5SD2), EC 1.2.1.41
   L-Glutamate 5-phosphate + H+ + NADH => L-Glutamate 5-semialdehyde + NAD+ + Phosphate  (cytosol)
   Genes: k141_434_11

24. Adenosylmethionine decarboxylase (ADMDC), EC 4.1.1.50
   S-Adenosyl-L-methionine + H+ => S-Adenosylmethioninamine + CO2  (cytosol)

25. Carbamoyl-phosphate synthase (glutamine-hydrolysing) (CBPS), EC 6.3.5.5
   2 ATP + L-Glutamine + H2O + Bicarbonate => 2 ADP + Carbamoyl phosphate + L-Glutamate + 2 H+ + Phosphate  (cytosol)
   Genes: k141_304_10 or k141_304_11 or k141_304_8 or k141_304_9 or (k141_304_8 and k141_304_9)

26. Succinate-semialdehyde dehydrogenase (NAD) (SSALx), EC 1.2.1.16, 1.2.1.24
   H2O + NAD+ + Succinic semialdehyde => 2 H+ + NADH + Succinate  (cytosol)
   Genes: k141_1035_20 or k141_431_14 or k141_616_51

27. Succinate-semialdehyde dehydrogenase (NADP) (SSALy), EC 1.2.1.16, 1.2.1.79
   H2O + NADP+ + Succinic semialdehyde => 2 H+ + NADPH + Succinate  (cytosol)
   Genes: k141_1035_20 or k141_431_14

28. L erythro 4 Hydroxyglutamate2 oxoglutarate aminotransferase (EHGLAT), EC 2.6.1.23
   2-Oxoglutarate + L erythro 4 Hydroxyglutamate => 4 Hydroxy 2 oxoglutarate + L-Glutamate  (cytosol)
   Genes: k141_205_50 or k141_449_75 or k141_49_29

29. L hydroxyproline reductase  NAD (HPROa), EC 1.5.1.12, 1.5.1.2
   L 1 Pyrroline 3 hydroxy 5 carboxylate + 2 H+ + NADH => Trans 4 Hydroxy L proline + NAD+  (cytosol)
   Genes: k141_766_12

30. L hydroxyproline reductase  NADP (HPROb), EC 1.5.1.12, 1.5.1.2
   L 1 Pyrroline 3 hydroxy 5 carboxylate + 2 H+ + NADPH <=> Trans 4 Hydroxy L proline + NADP+  (cytosol)
   Genes: k141_766_12 or k141_90_3

31. Trans-4-Hydroxy-L-proline:NAD+ 5-oxidoreductase Arginine and proline metabolism EC:1.5.1.2 (HPROx), EC 1.5.1.12
   Trans 4 Hydroxy L proline + NAD+ <=> L 1 Pyrroline 3 hydroxy 5 carboxylate + 2 H+ + NADH  (cytosol)
   Genes: k141_90_3

32. PY5CCR
   L 1 Pyrroline 3 hydroxy 5 carboxylate + NADH + 2 H+ => Trans 4 Hydroxy L proline + NAD+  (cytosol)
   Genes: k141_766_12

33. PY5CCR2
   L 1 Pyrroline 3 hydroxy 5 carboxylate + NADPH + 2 H+ => Trans 4 Hydroxy L proline + NADP+  (cytosol)
   Genes: k141_766_12

34. PY5CDHE
   L 1 Pyrroline 3 hydroxy 5 carboxylate + 2 H2O + NADP+ => L erythro 4 Hydroxyglutamate + H+ + NADPH  (cytosol)